One subsystem of Path2Models BMID000000142491, a genome-scale metabolic model of Streptococcus pneumoniae SPNA45: 5 reactions and 5 genes.
The model assigns no subsystems; reactions are grouped by the KEGG pathway of their KEGG reaction, so a group may be only a fragment of its pathway. Arrows are two-way because the pipeline did not curate directions.

1. R07764, EC 4.2.1.134
   H2O + (2E)-Octadecenoyl-[acp] ⇌ 3-Hydroxyoctadecanoyl-[acp]  (intracellular)
   Genes: SPNA45_01630

2. R07763, EC 1.1.1.100
   H(+) + 3-Oxostearoyl-[acp] + NADPH ⇌ 3-Hydroxyoctadecanoyl-[acp] + NADP(+)  (intracellular)
   Genes: SPNA45_01116 or SPNA45_01633

3. R07759, EC 1.1.1.-, 1.1.1.211, 1.1.1.330
   H(+) + 3-oxooctadecanoyl-CoA(4-) + NADPH ⇌ 3-hydroxyoctadecanoyl-CoA(4-) + NADP(+)  (intracellular)
   Genes: SPNA45_01116 or SPNA45_01633

4. R07762, EC 2.3.1.179, 2.3.1.199, 2.3.1.41
   CO(2) + 3-Oxostearoyl-[acp] + holo-[acyl-carrier protein] ⇌ carboxyacetyl-[acyl-carrier protein] + palmitoyl-[acyl-carrier protein]  (intracellular)
   Genes: SPNA45_01632

5. R07765, EC 1.3.1.93
   H(+) + NADH(2-) + (2E)-Octadecenoyl-[acp] ⇌ Octadecanoyl-[acyl-carrier protein] + NAD(+)  (intracellular)
   Genes: SPNA45_01635

Subsystem: Biosynthesis of unsaturated fatty acids